One subsystem of AGORA2 Salmonella enterica subsp enterica serovar Enteritidis str 629163, a genome-scale metabolic model of Salmonella enterica subsp enterica serovar Enteritidis str 629163, version 2.01: 4 reactions and 9 genes.

reaction | equation | compartment | EC | gene rule | PMID
geranyl-diphosphate diphosphate-lyase [(3R)-linalool-forming] | Geranyl diphosphate + H2O ⇌ (3R)-Linalool + Diphosphate | cytosol | - | WP_000424187.1 or SEEE9163_RS42025 | -
geranial:NAD+ oxidoreductase | H2O + NAD+ + trans-Citral ⇌ Geranic acid + 2 H+ + NADH | cytosol | - | SEEE9163_RS38860 or WP_001289141.1 or WP_000799940.1 | -
3-hydroxy-5-methylhex-4-enoyl-CoA:NAD+ oxidoreductase | 3-Hydroxy-5-methylhex-4-enoyl-CoA + NAD+ ⇌ 5-Methyl-3-oxo-4-hexenoyl-CoA + H+ + NADH | cytosol | - | SEEE9163_RS25070 or SEEE9163_RS40220 | -
3-hydroxy-3-(4-methylpent-3-en-1-yl)glutaryl-CoA acetate-lyase | 3-Hydroxy-3-(4-methylpent-3-en-1-yl)glutaryl-CoA ⇌ 7-Methyl-3-oxo-6-octenoyl-CoA + Acetate | cytosol | - | WP_001029665.1 or SEEE9163_RS36975 | -

Genes: WP_000424187.1, SEEE9163_RS42025, SEEE9163_RS38860, WP_001289141.1, WP_000799940.1, SEEE9163_RS25070, SEEE9163_RS40220, WP_001029665.1, SEEE9163_RS36975

Subsystem: Geraniol degradation